Generic genome-scale metabolic model of Homo sapiens (QuantitativeBiology/ai-hackathon-humangem): Beta oxidation of di-unsaturated fatty acids (n-6) (mitochondrial)
Organism: Homo sapiens
18 reactions and 13 genes.

reaction | equation | compartment | EC | gene rule | PMID
MAR03275: medium-chain acyl-CoA dehydrogenase (linoleoyl-CoA) | FAD + linoleoyl-CoA => FADH2 + trans,cis,cis-2,9,12-octadecatrienoyl-CoA | mitochondria | 1.3.8.7, 1.3.8.8, 1.3.8.9, 1.3.99.- | ACADVL or ACADL or ACADM or ACAD9 | 8973539, 10407780, 11356167
MAR03277: hydroxyacyl-CoA dehydrogenase trifunctional multienzyme complex | H2O + trans,cis,cis-2,9,12-octadecatrienoyl-CoA => (3S)-3-hydroxylinoleoyl-CoA | mitochondria | 4.2.1.17 | HADHA | 9920399, 10407780, 7923814, 9568246
MAR03278: 3-hydroxyacyl-CoA dehydrogenase ((3S)-3-hydroxylinoleoyl-CoA) | (3S)-3-hydroxylinoleoyl-CoA + NAD+ => 3-oxolinoleoyl-CoA + H+ + NADH | mitochondria | 1.1.1.35, 1.1.1.211 | HSD17B10 and HADHA and HADH | 7846063
MAR03279: acetyl-CoA C-acyltransferase (3-oxolinoleoyl-CoA) | 3-oxolinoleoyl-CoA + CoA => acetyl-CoA + cis,cis-palmito-7,10-dienoyl-CoA | mitochondria | 2.3.1.16, 1.1.1.211 | HADHA and HADHB and ACAA2 | 10407780, 9920399, 7923814, 9568246
MAR03280: medium-chain acyl-CoA dehydrogenase (cis,cis-palmito-7,10-dienoyl-CoA) | cis,cis-palmito-7,10-dienoyl-CoA + FAD => FADH2 + trans,cis,cis-2,7,10-hexadecatrienoyl-CoA | mitochondria | 1.3.8.7, 1.3.8.8, 1.3.8.9, 1.3.99.- | ACADVL or ACADL or ACADM or ACAD9 | 8973539, 10407780, 11356167
MAR03281: hydroxyacyl-CoA dehydrogenase trifunctional multienzyme complex | H2O + trans,cis,cis-2,7,10-hexadecatrienoyl-CoA => (3S)-3-hydroxy-cis,cis-palmito-7,10-dienoyl-CoA | mitochondria | 4.2.1.17 | HADHA | 9920399, 9568246, 7923814, 10407780, 7775433, 10407780
MAR03282: 3-hydroxyacyl-CoA dehydrogenase | (3S)-3-hydroxy-cis,cis-palmito-7,10-dienoyl-CoA + NAD+ => 3-oxo-cis,cis-7,10-hexadecadienoyl-CoA + H+ + NADH | mitochondria | 1.1.1.35, 1.1.1.211 | HSD17B10 and HADHA and HADH | 10407780, 7775433
MAR03283: acetyl-CoA C-acyltransferase (3-oxo-cis,cis-7,10-hexadecadienoyl-CoA) | 3-oxo-cis,cis-7,10-hexadecadienoyl-CoA + CoA => acetyl-CoA + (5Z,8Z)-tetradecadienoyl-CoA | mitochondria | 2.3.1.16, 1.1.1.211 | HADHA and HADHB and ACAA2 | 10407780, 9568246, 7923814, 9920399, 7775433, 10407780
MAR03284: medium-chain acyl-CoA dehydrogenase (cis,cis-myristo-5,8-dienoyl-CoA) | (5Z,8Z)-tetradecadienoyl-CoA + FAD => FADH2 + trans-2-cis,cis-5,8-tetradecatrienoyl-CoA | mitochondria | 1.3.8.7, 1.3.8.8, 1.3.8.9, 1.3.99.- | ACADVL or ACADL or ACADM or ACAD9 | 8973539, 10407780, 11356167
MAR03285: hydroxyacyl-CoA dehydrogenase trifunctional multienzyme complex | H2O + trans-2-cis,cis-5,8-tetradecatrienoyl-CoA => 3(S)-hydroxy-(5Z,8Z)-tetradecadienoyl-CoA | mitochondria | 4.2.1.17 | HADHA | -
MAR03286: 3-hydroxyacyl-CoA dehydrogenase (3(S)-hydroxy-(5Z,8Z)-tetradecadienoyl-CoA) | 3(S)-hydroxy-(5Z,8Z)-tetradecadienoyl-CoA + NAD+ => 3-oxo-cis,cis-5,8-tetradecadienoyl-CoA + H+ + NADH | mitochondria | 1.1.1.35, 1.1.1.211 | HSD17B10 and HADHA and HADH | -
MAR03287: acetyl-CoA C-acyltransferase (3-oxo-cis,cis-5,8-tetradecadienoyl-CoA) | 3-oxo-cis,cis-5,8-tetradecadienoyl-CoA + CoA => acetyl-CoA + cis,cis-3,6-dodecadienoyl-CoA | mitochondria | 2.3.1.16, 1.1.1.211 | HADHA and HADHB and ACAA2 | -
MAR03288: cis,cis-3,6-Dodecadienoyl-CoA delta3-cis-delta2-trans-isomerase | cis,cis-3,6-dodecadienoyl-CoA => trans,cis-lauro-2,6-dienoyl-CoA | mitochondria | 5.3.3.8, 5.3.3.- | ECH1 or ECI1 or ECI2 | 10407780
MAR03290: enoyl-CoA hydratase (trans,cis-lauro-2,6-dienoyl-CoA) | H2O + trans,cis-lauro-2,6-dienoyl-CoA => (3S)-3-hydroxydodec-cis-6-enoyl-CoA | mitochondria | 4.2.1.17 | HADHA or ECHS1 | 9920399, 10407780, 7923814, 9568246
MAR03292: 3-hydroxyacyl-CoA dehydrogenase ((3S)-3-hydroxydodec-cis-6-enoyl-CoA) | (3S)-3-hydroxydodec-cis-6-enoyl-CoA + NAD+ => 3-oxolaur-6-cis-enoyl-CoA + H+ + NADH | mitochondria | 1.1.1.35, 1.1.1.211 | HSD17B10 and HADHA and HADH | -
MAR03293: acetyl-CoA C-acyltransferase (3-oxolaur-6-cis-enoyl-CoA) | 3-oxolaur-6-cis-enoyl-CoA + CoA => 4-cis-decenoyl-CoA + acetyl-CoA | mitochondria | 2.3.1.16, 1.1.1.211 | HADHA and HADHB and ACAA2 | 7923814, 9920399, 10407780, 9568246
MAR03294: medium-chain acyl-CoA dehydrogenase (4-cis-decenoyl-CoA) | 4-cis-decenoyl-CoA + FAD => FADH2 + 2-trans-4-cis-decadienoyl-CoA | mitochondria | 1.3.8.7, 1.3.8.8, 1.3.8.9, 1.3.99.- | ACADVL or ACADL or ACADM or ACAD9 | 8973539, 10407780, 11356167
MAR03298: Delta(3)-Delta(2)-enoyl-CoA isomerase ((2E)-decenoyl-CoA) | (2E)-decenoyl-CoA <=> trans-3-decenoyl-CoA | mitochondria | 5.3.3.8 | ECI1 or ECI2 | 11356164, 7775433